D-galactose degradation V (Leloir pathway) in Limosilactobacillus vaginalis DSM 5837 = ATCC 49540
Subsystem of Generated by homology with MetaCyc database (JunGeng/Microbiota-D3), a genome-scale metabolic model of Limosilactobacillus vaginalis DSM 5837 = ATCC 49540. It holds 4 reactions and 4 genes.

1. mutarotase;galactose-1-epimerase;Aldose 1-epimerase;aldose-1-epimerase (ALDOSE1EPIM-RXN), EC 5.1.3.3
   beta-D-galactopyranose <-> alpha-D-galactopyranose  (system)
   Genes: N4627_RS07800 [WP_003716594.1]
   Rhea 28678

2. galactokinase (GALACTOKIN-RXN), EC 2.7.1.6
   alpha-D-galactopyranose + ATP <-> ADP + alpha-D-galactose 1-phosphate + H+  (system)
   Genes: WP_003716431.1
   Rhea 13556; KEGG R01092

3. UDP-glucose 4-epimerase;UDP-galactose 4-epimerase;UDP-D-glucose/UDP-D-galactose 4-epimerase;UDP-glucose-4-epimerase (UDPGLUCEPIM-RXN), EC 5.1.3.2
   UDP-alpha-D-glucose <-> UDP-alpha-D-galactose  (system)
   Genes: WP_003717560.1
   Rhea 22171; KEGG R00291

4. phosphoglucomutase;alpha-phosphoglucomutase (PHOSPHOGLUCMUT-RXN), EC 5.4.2.2
   alpha-D-glucopyranose 1-phosphate <-> D-glucose-6-phosphate  (system)
   Genes: WP_040531594.1
   Rhea 23539; KEGG R00959